Pathway: Metabolic pathways - Novibacillus thermophilus (part 6 of 6)
KEGG pathway ntr01100
Organism: Novibacillus thermophilus (Prokaryotes > Bacteria > Bacilli > Novibacillus)
Derived from the reference map by orthology, which does not show that the pathway is active here.

## Further reactions
  D-Tagatose 6-phosphate <=> D-Tagatose 1,6-bisphosphate. UTP + D-Tagatose 6-phosphate <=> UDP + D-Tagatose 1,6-bisphosphate (R03238, EC 2.7.1.11). Catalysed by 6-phosphofructokinase 1: B0W44_03810.
  D-Tagatose 6-phosphate <=> D-Tagatose 1,6-bisphosphate. ITP + D-Tagatose 6-phosphate <=> IDP + D-Tagatose 1,6-bisphosphate (R03239, EC 2.7.1.11). Catalysed by 6-phosphofructokinase 1: B0W44_03810.
  myo-Inositol 4-phosphate <=> myo-Inositol. myo-Inositol 4-phosphate + H2O <=> myo-Inositol + Orthophosphate (R01186, EC 3.1.3.25). Catalysed by myo-inositol-1(or 4)-monophosphatase: B0W44_03305.
  1D-myo-Inositol 3-phosphate <=> CDP-1L-myo-inositol. CTP + 1D-myo-Inositol 3-phosphate <=> Diphosphate + CDP-1L-myo-inositol (R09669, EC 2.7.7.74). Catalysed by 1L-myo-inositol 1-phosphate cytidylyltransferase / CDP-L-myo-inositol myo-inositolphosphotransferase: B0W44_00905.
  CDP-1L-myo-inositol <=> Bis(1L-myo-inositol)-3,1'-phosphate 1-phosphate. CDP-1L-myo-inositol + 1D-myo-Inositol 3-phosphate <=> CMP + Bis(1L-myo-inositol)-3,1'-phosphate 1-phosphate (R09670, EC 2.7.8.34). Catalysed by 1L-myo-inositol 1-phosphate cytidylyltransferase / CDP-L-myo-inositol myo-inositolphosphotransferase: B0W44_00905.
  Glycerone <=> Glycerone phosphate. Phosphoenolpyruvate + Glycerone <=> Pyruvate + Glycerone phosphate (R01012, EC 2.7.1.121). Catalysed by phosphoenolpyruvate---glycerone phosphotransferase subunit DhaK: B0W44_06120, B0W44_10505; phosphoenolpyruvate---glycerone phosphotransferase subunit DhaL: B0W44_06125, B0W44_10510; phosphoenolpyruvate---glycerone phosphotransferase subunit DhaM: B0W44_06135.
  Putrescine <=> 4-Aminobutyraldehyde. Putrescine + Pyruvate <=> 4-Aminobutyraldehyde + L-Alanine (R08714, EC 2.6.1.113). Catalysed by putrescine---pyruvate transaminase: B0W44_07275.
  Creatinine <=> Creatine. Creatinine + H2O <=> Creatine (R01884, EC 3.5.2.10). Catalysed by creatinine amidohydrolase: B0W44_08150.
  L-Glutamate 5-semialdehyde <=> L-Glutamate. L-Glutamate 5-semialdehyde + NAD+ + H2O <=> L-Glutamate + NADH + H+ (R00245, EC 1.2.1.88). Catalysed by 1-pyrroline-5-carboxylate dehydrogenase: B0W44_03910, B0W44_12935.
  Parapyruvate <=> Pyruvate. Parapyruvate <=> 2 Pyruvate (R00008, EC 4.1.3.17). Catalysed by 4-hydroxy-4-methyl-2-oxoglutarate aldolase: B0W44_16820.
  Galactitol <=> Galactitol 1-phosphate. Galactitol + Protein N(pi)-phospho-L-histidine <=> Galactitol 1-phosphate + Protein histidine (R05570, EC 2.7.1.200). Catalysed by galactitol PTS system EIIA component: B0W44_10525, B0W44_12755; galactitol PTS system EIIB component: B0W44_10530, B0W44_12760; galactitol PTS system EIIC component: B0W44_10535, B0W44_12765.
  D-Galactose <=> D-Tagatose (R13545, EC 5.3.1.4). Catalysed by L-arabinose isomerase: B0W44_02025.
  Arabinan <=> L-Arabinose. Arabinan + H2O <=> Arabinan + L-Arabinose (R01762, EC 3.2.1.55). Catalysed by alpha-L-arabinofuranosidase: B0W44_02000, B0W44_02060.
  Lactose <=> alpha-D-Glucose + D-Galactose. Lactose + H2O <=> alpha-D-Glucose + D-Galactose (R01678, EC 3.2.1.23). Catalysed by beta-galactosidase: B0W44_09845, B0W44_10690, B0W44_10695.
  Raffinose <=> Sucrose. Raffinose + H2O <=> D-Galactose + Sucrose (R01103, EC 3.2.1.22). Catalysed by alpha-galactosidase: B0W44_05980; alpha-galactosidase: B0W44_09630.
  Melibiose <=> D-Glucose. Melibiose + H2O <=> D-Galactose + D-Glucose (R01101, EC 3.2.1.22). Catalysed by alpha-galactosidase: B0W44_05980; alpha-galactosidase: B0W44_09630.
  D-Gal alpha 1->6D-Gal alpha 1->6D-Glucose <=> D-Galactose. D-Gal alpha 1->6D-Gal alpha 1->6D-Glucose + H2O <=> D-Galactose + Melibiose (R05549, EC 3.2.1.22). Catalysed by alpha-galactosidase: B0W44_05980; alpha-galactosidase: B0W44_09630.
  Raffinose <=> Stachyose. Stachyose + H2O <=> Raffinose + D-Galactose (R03634, EC 3.2.1.22). Catalysed by alpha-galactosidase: B0W44_05980; alpha-galactosidase: B0W44_09630.
  sn-Glycerol 3-phosphate <=> Glycerone phosphate. sn-Glycerol 3-phosphate + NAD+ <=> Glycerone phosphate + NADH + H+ (R00842, EC 1.1.1.94). Catalysed by glycerol-3-phosphate dehydrogenase (NAD(P)+): B0W44_13735.
  sn-Glycerol 3-phosphate <=> Glycerone phosphate. sn-Glycerol 3-phosphate + NADP+ <=> Glycerone phosphate + NADPH + H+ (R00844, EC 1.1.1.94). Catalysed by glycerol-3-phosphate dehydrogenase (NAD(P)+): B0W44_13735.
  sn-Glycerol 3-phosphate <=> Glycerone phosphate. sn-Glycerol 3-phosphate + FAD <=> Glycerone phosphate + FADH2 (R00848, EC 1.1.5.3). Catalysed by glycerol-3-phosphate dehydrogenase: B0W44_04415.
  sn-Glycerol 3-phosphate <=> 1-Acyl-sn-glycerol 3-phosphate. Acyl phosphate + sn-Glycerol 3-phosphate <=> 1-Acyl-sn-glycerol 3-phosphate + Orthophosphate (R12241, EC 2.3.1.275). Catalysed by acyl phosphate:glycerol-3-phosphate acyltransferase: B0W44_03620, B0W44_08605, B0W44_13730.
  1,2-Diacyl-sn-glycerol <=> Phosphatidate. ATP + 1,2-Diacyl-sn-glycerol <=> ADP + Phosphatidate (R02240, EC 2.7.1.107). Catalysed by diacylglycerol kinase (ATP): B0W44_05765; diacylglycerol kinase (ATP): B0W44_02120, B0W44_11130.
  1,2-Diacyl-sn-glycerol <=> 3-D-Glucosyl-1,2-diacylglycerol. UDP-glucose + 1,2-Diacyl-sn-glycerol <=> UDP + 3-D-Glucosyl-1,2-diacylglycerol (R02689, EC 2.4.1.315). Catalysed by processive 1,2-diacylglycerol beta-glucosyltransferase: B0W44_06180, B0W44_12895.
  3-D-Glucosyl-1,2-diacylglycerol <=> Diglucosyldiacylglycerol. 3-D-Glucosyl-1,2-diacylglycerol + UDP-glucose <=> Diglucosyldiacylglycerol + UDP (R04377, EC 2.4.1.315). Catalysed by processive 1,2-diacylglycerol beta-glucosyltransferase: B0W44_06180, B0W44_12895.
  N-Acetyl-D-glucosamine 6-phosphate <=> D-Glucosamine 6-phosphate. N-Acetyl-D-glucosamine 6-phosphate + H2O <=> D-Glucosamine 6-phosphate + Acetate (R02059, EC 3.5.1.25). Catalysed by N-acetylglucosamine-6-phosphate deacetylase: B0W44_10055.
  N-Acetyl-D-glucosamine 6-phosphate <=> N-Acetylmuramic acid 6-phosphate. (R)-Lactate + N-Acetyl-D-glucosamine 6-phosphate <=> N-Acetylmuramic acid 6-phosphate + H2O (R08555, EC 4.2.1.126). Catalysed by N-acetylmuramic acid 6-phosphate etherase: B0W44_11855.
  Lactosylceramide <=> Globotriaosylceramide. H2O + Globotriaosylceramide <=> D-Galactose + Lactosylceramide (R05961, EC 3.2.1.22). Catalysed by alpha-galactosidase: B0W44_05980; alpha-galactosidase: B0W44_09630.
  CDP-diacylglycerol <=> Phosphatidylglycerophosphate. CDP-diacylglycerol + sn-Glycerol 3-phosphate <=> CMP + Phosphatidylglycerophosphate (R01801, EC 2.7.8.5). Catalysed by CDP-diacylglycerol---glycerol-3-phosphate 3-phosphatidyltransferase: B0W44_14785.
  CDP-diacylglycerol + Phosphatidylglycerol <=> Cardiolipin. Phosphatidylglycerol + CDP-diacylglycerol <=> Cardiolipin + CMP (R02030, EC 2.7.8.41). Catalysed by cardiolipin synthase (CMP-forming): B0W44_16890.
  Cardiolipin <=> Phosphatidylglycerol. 2 Phosphatidylglycerol <=> Cardiolipin + Glycerol (R07390, EC 2.7.8.-). Catalysed by cardiolipin synthase A/B: B0W44_17330.
  D-Glucose 6-phosphate <=> D-Glucose. ATP + D-Glucose <=> ADP + D-Glucose 6-phosphate (R00299, EC 2.7.1.2). Catalysed by glucokinase: B0W44_02115.
  D-Glucose 6-phosphate <=> D-Fructose 6-phosphate (R00771, EC 5.3.1.9). Catalysed by glucose-6-phosphate isomerase, archaeal: B0W44_16715.
  D-Glucose 6-phosphate <=> 1D-myo-Inositol 3-phosphate (R07324, EC 5.5.1.4). Catalysed by myo-inositol-1-phosphate synthase: B0W44_00900.
  D-Ornithine <=> 5-Amino-2-oxopentanoic acid. D-Ornithine + 2-Oxo acid <=> 5-Amino-2-oxopentanoic acid + D-Amino acid (R02459, EC 2.6.1.21). Catalysed by D-alanine transaminase: B0W44_05555, B0W44_13200.
  Lactosylceramide <=> Glucosylceramide. Lactosylceramide + H2O <=> Glucosylceramide + D-Galactose (R03355, EC 3.2.1.23). Catalysed by beta-galactosidase: B0W44_09845, B0W44_10690, B0W44_10695.
  Glutathione <=> Cys-Gly. Glutathione + H2O <=> Cys-Gly + L-Glutamate (R00494, EC 3.4.19.13). Catalysed by gamma-glutamyltranspeptidase / glutathione hydrolase: B0W44_08525, B0W44_08545.
  Glutathione <=> (5-L-Glutamyl)-L-amino acid. Glutathione + L-Amino acid <=> Cys-Gly + (5-L-Glutamyl)-L-amino acid (R01262, EC 2.3.2.2). Catalysed by gamma-glutamyltranspeptidase / glutathione hydrolase: B0W44_08525, B0W44_08545.
  R-S-Glutathione <=> R-S-Cysteinylglycine. R-S-Glutathione + H2O <=> R-S-Cysteinylglycine + L-Glutamate (R03916, EC 2.3.2.2). Catalysed by gamma-glutamyltranspeptidase / glutathione hydrolase: B0W44_08525, B0W44_08545.
  Glutathione disulfide <=> Glutathione. Hydrogen peroxide + 2 Glutathione <=> Glutathione disulfide + 2 H2O (R00274, EC 1.11.1.9). Catalysed by glutathione peroxidase: B0W44_07345.
  L-Fuculose 1-phosphate <=> Glycerone phosphate. L-Fuculose 1-phosphate <=> Glycerone phosphate + (S)-Lactaldehyde (R02262, EC 4.1.2.17). Catalysed by L-fuculose-phosphate aldolase: B0W44_01400.
  (R)-Malate <=> Pyruvate. (R)-Malate + NAD+ <=> Pyruvate + CO2 + NADH + H+ (R00215, EC 1.1.1.83). Catalysed by tartrate dehydrogenase/decarboxylase / D-malate dehydrogenase: B0W44_04120.
  4-Carboxy-4-hydroxy-2-oxoadipate <=> Oxaloacetate. 4-Carboxy-4-hydroxy-2-oxoadipate <=> Oxaloacetate + Pyruvate (R00350, EC 4.1.3.17). Catalysed by 4-hydroxy-4-methyl-2-oxoglutarate aldolase: B0W44_16820.
  4-Hydroxy-2-oxoglutarate <=> Glyoxylate. 4-Hydroxy-2-oxoglutarate <=> Pyruvate + Glyoxylate (R00470, EC 4.1.3.42). Catalysed by 2-dehydro-3-deoxyphosphogluconate aldolase / (4S)-4-hydroxy-2-oxoglutarate aldolase: B0W44_02415, B0W44_02640, B0W44_03780, B0W44_16710.
  L-Asparagine <=> L-Aspartate. L-Asparagine + H2O <=> L-Aspartate + Ammonia (R00485, EC 3.5.1.1). Catalysed by L-asparaginase / beta-aspartyl-peptidase: B0W44_03350.
  Nitrile <=> Ammonia. Nitrile + 2 H2O <=> Carboxylate + Ammonia (R00540, EC 3.5.5.1). Catalysed by nitrilase: B0W44_13885.
  ITP <=> IDP. ITP + H2O <=> IDP + Orthophosphate (R00719, EC 3.6.1.73). Catalysed by inosine/xanthosine triphosphatase: B0W44_03520.
  ITP <=> IMP. ITP + H2O <=> IMP + Diphosphate (R00720, EC 3.6.1.66). Catalysed by XTP/dITP diphosphohydrolase: B0W44_04475.
  ITP <=> IDP. ATP + IDP <=> ADP + ITP (R00722, EC 2.7.4.6). Catalysed by nucleoside-diphosphate kinase: B0W44_13800.
  D-Sorbitol <=> D-Fructose. D-Sorbitol + NAD+ <=> D-Fructose + NADH + H+ (R00875, EC 1.1.1.14). Catalysed by L-iditol 2-dehydrogenase: B0W44_10515, B0W44_12770, B0W44_12775, B0W44_16735, B0W44_16770.
  D-Ribose <=> D-Ribose 5-phosphate. ATP + D-Ribose <=> ADP + D-Ribose 5-phosphate (R01051, EC 2.7.1.15). Catalysed by ribokinase: B0W44_10205, B0W44_12590, B0W44_17235.
  ADP-ribose <=> D-Ribose 5-phosphate. ADP-ribose + H2O <=> AMP + D-Ribose 5-phosphate (R01054, EC 3.6.1.13, 3.6.1.-). Catalysed by ADP-ribose diphosphatase: B0W44_13470.
  O-Acetyl-L-homoserine <=> L-Homocysteine. O-Acetyl-L-homoserine + Hydrogen sulfide <=> L-Homocysteine + Acetate (R01287, EC 2.5.1.49). Catalysed by O-acetylhomoserine (thiol)-lyase: B0W44_05505.
  Acyl-[acyl-carrier protein] <=> trans-2,3-Dehydroacyl-[acyl-carrier protein]. Acyl-[acyl-carrier protein] + NADP+ <=> trans-2,3-Dehydroacyl-[acyl-carrier protein] + NADPH + H+ (R01404, EC 1.3.1.10). Catalysed by enoyl-[acyl-carrier protein] reductase I: B0W44_08485.
  1,4-beta-D-Xylan <=> D-Xylose. D-Xylose + 1,4-beta-D-Xylan <=> 1,4-beta-D-Xylan + H2O (R01433, EC 3.2.1.37). Catalysed by xylan 1,4-beta-xylosidase: B0W44_09820, B0W44_09850.
  D-Xylose <=> D-Xylonolactone. D-Xylose + NAD+ <=> D-Xylonolactone + NADH + H+ (R01429, EC 1.1.1.121, 1.1.1.175). Catalysed by D-xylose 1-dehydrogenase (NADP+, D-xylono-1,5-lactone-forming): B0W44_10880.
  D-Xylonate <=> 2-Dehydro-3-deoxy-D-xylonate. D-Xylonate <=> 2-Dehydro-3-deoxy-D-xylonate + H2O (R02429, EC 4.2.1.82). Catalysed by xylonate dehydratase: B0W44_08275.
  2-Dehydro-3-deoxy-D-xylonate <=> 2,5-Dioxopentanoate. 2-Dehydro-3-deoxy-D-xylonate <=> 2,5-Dioxopentanoate + H2O (R09186, EC 4.2.1.141). Catalysed by 2-dehydro-3-deoxy-D-arabinonate dehydratase: B0W44_08260.
  D-Xylose <=> D-Xylonolactone. D-Xylose + NADP+ <=> D-Xylonolactone + NADPH + H+ (R01430, EC 1.1.1.179). Catalysed by D-xylose 1-dehydrogenase (NADP+, D-xylono-1,5-lactone-forming): B0W44_10880.
  D-Xylose <=> D-Xylulose (R01432, EC 5.3.1.5). Catalysed by xylose isomerase: B0W44_09885.
  Cob(I)alamin <=> Cobamide coenzyme. ATP + Cob(I)alamin <=> Triphosphate + Cobamide coenzyme (R01492, EC 2.5.1.17). Catalysed by cob(I)alamin adenosyltransferase: B0W44_08625.
  Deoxycytidine <=> dCMP. dCMP + H2O <=> Deoxycytidine + Orthophosphate (R01664, EC 3.1.3.5). Catalysed by 5'-nucleotidase: B0W44_08735.
  Butanoic acid <=> Butanoyl-CoA. Butanoyl-CoA + Acetate <=> Butanoic acid + Acetyl-CoA (R01179, EC 2.8.3.8). Catalysed by acetate CoA/acetoacetate CoA-transferase alpha subunit: B0W44_16680; acetate CoA/acetoacetate CoA-transferase beta subunit: B0W44_16675.
  (R)-S-Lactoylglutathione <=> (R)-Lactate. (R)-S-Lactoylglutathione + H2O <=> Glutathione + (R)-Lactate (R01736, EC 3.1.2.6). Catalysed by hydroxyacylglutathione hydrolase: B0W44_06590.
  2-Keto-D-gluconic acid <=> D-Gluconic acid. D-Gluconic acid + NADP+ <=> 2-Keto-D-gluconic acid + NADPH + H+ (R01739, EC 1.1.1.215). Catalysed by glyoxylate/hydroxypyruvate/2-ketogluconate reductase: B0W44_05525.
  2-Keto-D-gluconic acid <=> D-Gluconic acid. D-Gluconic acid + FAD <=> 2-Keto-D-gluconic acid + FADH2 (R01741, EC 1.1.99.3). Catalysed by gluconate 2-dehydrogenase alpha chain: B0W44_11175; gluconate 2-dehydrogenase gamma chain: B0W44_11170.
  O-Acetyl-L-homoserine <=> L-Homocysteine. O-Acetyl-L-homoserine + Thiosulfate + Thioredoxin + H+ <=> L-Homocysteine + Sulfite + Thioredoxin disulfide + Acetate (R02026). Catalysed by cystathionine gamma-synthase: B0W44_14605; O-acetylhomoserine (thiol)-lyase: B0W44_05505.
  D-Mannitol 1-phosphate <=> D-Fructose 6-phosphate. D-Mannitol 1-phosphate + NAD+ <=> D-Fructose 6-phosphate + NADH + H+ (R00758, EC 1.1.1.17). Catalysed by mannitol-1-phosphate 5-dehydrogenase: B0W44_12380.
  Nicotinamide-beta-riboside <=> Nicotinamide. Nicotinamide-beta-riboside + Orthophosphate <=> Nicotinamide + alpha-D-Ribose 1-phosphate (R02294, EC 2.4.2.1). Catalysed by purine-nucleoside phosphorylase: B0W44_13505, B0W44_13510.
  Nicotinamide-beta-riboside <=> Nicotinamide D-ribonucleotide. Nicotinamide D-ribonucleotide + H2O <=> Nicotinamide-beta-riboside + Orthophosphate (R02323, EC 3.1.3.5). Catalysed by 5'-nucleotidase: B0W44_08735.
  Nicotinamide D-ribonucleotide <=> NAD+. ATP + Nicotinamide D-ribonucleotide <=> Diphosphate + NAD+ (R00137, EC 2.7.7.18). Catalysed by nicotinate-nucleotide adenylyltransferase: nadD.
  L-Rhamnose <=> L-Rhamnulose (R02437, EC 5.3.1.14). Catalysed by L-rhamnose isomerase / sugar isomerase: B0W44_10425.
  Deoxycytidine <=> Deoxyuridine. Deoxycytidine + H2O <=> Deoxyuridine + Ammonia (R02485, EC 3.5.4.5). Catalysed by cytidine deaminase: B0W44_05770.
  Deoxyuridine <=> dUMP. dUMP + H2O <=> Deoxyuridine + Orthophosphate (R02102, EC 3.1.3.5). Catalysed by 5'-nucleotidase: B0W44_08735.
  Deoxyuridine <=> Uracil. Deoxyuridine + Orthophosphate <=> Uracil + 2-Deoxy-D-ribose 1-phosphate (R02484, EC 2.4.2.2, 2.4.2.1). Catalysed by pyrimidine-nucleoside phosphorylase: deoA; purine-nucleoside phosphorylase: B0W44_13505, B0W44_13510.
  Mannitol <=> D-Mannitol 1-phosphate. Protein N(pi)-phospho-L-histidine + Mannitol <=> Protein histidine + D-Mannitol 1-phosphate (R02704, EC 2.7.1.197). Catalysed by mannitol PTS system EIIA component: B0W44_12375; mannitol PTS system EIICBA or EIICB component: B0W44_12365.
  beta-D-Fructose 6-phosphate <=> alpha-D-Glucose 6-phosphate. alpha-D-Glucose 6-phosphate <=> beta-D-Fructose 6-phosphate (R02740, EC 5.3.1.9). Catalysed by glucose-6-phosphate isomerase, archaeal: B0W44_16715.
  2-Deoxy-D-ribose 1-phosphate <=> 2-Deoxy-D-ribose 5-phosphate (R02749, EC 5.4.2.7). Catalysed by phosphopentomutase: B0W44_13500.
  2-Deoxy-D-ribose 5-phosphate <=> D-Glyceraldehyde 3-phosphate. 2-Deoxy-D-ribose 5-phosphate <=> D-Glyceraldehyde 3-phosphate + Acetaldehyde (R01066, EC 4.1.2.4). Catalysed by deoxyribose-phosphate aldolase: B0W44_05685, B0W44_10195.
  2-Deoxy-D-ribose 5-phosphate <=> Deoxyribose. 2-Deoxy-D-ribose 5-phosphate + ADP <=> Deoxyribose + ATP (R02750, EC 2.7.1.15). Catalysed by ribokinase: B0W44_10205, B0W44_12590, B0W44_17235.
  3-Oxoacyl-[acyl-carrier protein] <=> (3R)-3-Hydroxyacyl-[acyl-carrier protein]. (3R)-3-Hydroxyacyl-[acyl-carrier protein] + NADP+ <=> 3-Oxoacyl-[acyl-carrier protein] + NADPH + H+ (R02767, EC 1.1.1.100). Catalysed by 3-oxoacyl-[acyl-carrier protein] reductase: B0W44_07065, fabG, B0W44_11220, B0W44_14805.
  (3R)-3-Hydroxyacyl-[acyl-carrier protein] <=> trans-2,3-Dehydroacyl-[acyl-carrier protein]. (3R)-3-Hydroxyacyl-[acyl-carrier protein] <=> trans-2,3-Dehydroacyl-[acyl-carrier protein] + H2O (R10208, EC 4.2.1.59). Catalysed by 3-hydroxyacyl-[acyl-carrier-protein] dehydratase: B0W44_16885.
  UDP-N-acetylmuramoyl-L-alanine <=> UDP-N-acetylmuramoyl-L-alanyl-D-glutamate. ATP + UDP-N-acetylmuramoyl-L-alanine + D-Glutamate <=> ADP + Orthophosphate + UDP-N-acetylmuramoyl-L-alanyl-D-glutamate (R02783, EC 6.3.2.9). Catalysed by UDP-N-acetylmuramoylalanine--D-glutamate ligase: B0W44_06675.
  UDP-N-acetylmuramoyl-L-alanyl-gamma-D-glutamyl-L-lysine <=> UDPMurNAc(oyl-L-Ala-D-gamma-Glu-L-Lys-D-Ala-D-Ala). ATP + UDP-N-acetylmuramoyl-L-alanyl-gamma-D-glutamyl-L-lysine + D-Alanyl-D-alanine <=> ADP + Orthophosphate + UDPMurNAc(oyl-L-Ala-D-gamma-Glu-L-Lys-D-Ala-D-Ala) (R04573, EC 6.3.2.10). Catalysed by UDP-N-acetylmuramoyl-tripeptide--D-alanyl-D-alanine ligase: B0W44_06665, B0W44_14395.
  UDPMurNAc(oyl-L-Ala-D-gamma-Glu-L-Lys-D-Ala-D-Ala) <=> MurAc(oyl-L-Ala-D-gamma-Glu-L-Lys-D-Ala-D-Ala)-diphospho-undecaprenol. UDPMurNAc(oyl-L-Ala-D-gamma-Glu-L-Lys-D-Ala-D-Ala) + di-trans,poly-cis-Undecaprenyl phosphate <=> UMP + MurAc(oyl-L-Ala-D-gamma-Glu-L-Lys-D-Ala-D-Ala)-diphospho-undecaprenol (R05629, EC 2.7.8.13). Catalysed by phospho-N-acetylmuramoyl-pentapeptide-transferase: B0W44_06670.
  MurAc(oyl-L-Ala-D-gamma-Glu-L-Lys-D-Ala-D-Ala)-diphospho-undecaprenol <=> Undecaprenyl-diphospho-N-acetylmuramoyl-(N-acetylglucosamine)-L-alanyl-gamma-D-glutamyl-L-lysyl-D-alanyl-D-alanine. MurAc(oyl-L-Ala-D-gamma-Glu-L-Lys-D-Ala-D-Ala)-diphospho-undecaprenol + UDP-N-acetyl-alpha-D-glucosamine <=> Undecaprenyl-diphospho-N-acetylmuramoyl-(N-acetylglucosamine)-L-alanyl-gamma-D-glutamyl-L-lysyl-D-alanyl-D-alanine + UDP (R05662, EC 2.4.1.227). Catalysed by UDP-N-acetylglucosamine--N-acetylmuramyl-(pentapeptide) pyrophosphoryl-undecaprenol N-acetylglucosamine transferase: B0W44_06685.
  XTP <=> Xanthosine 5'-phosphate. XTP + H2O <=> Xanthosine 5'-phosphate + Diphosphate (R02720, EC 3.6.1.66). Catalysed by XTP/dITP diphosphohydrolase: B0W44_04475.
  Pantetheine <=> Pantetheine 4'-phosphate. ATP + Pantetheine <=> ADP + Pantetheine 4'-phosphate (R02971, EC 2.7.1.33). Catalysed by type I pantothenate kinase: B0W44_12960; type III pantothenate kinase: B0W44_00380.
  UDP-N-acetylmuramoyl-L-alanine <=> UDP-N-acetylmuramate. ATP + UDP-N-acetylmuramate + L-Alanine <=> ADP + Orthophosphate + UDP-N-acetylmuramoyl-L-alanine (R03193, EC 6.3.2.8). Catalysed by UDP-N-acetylmuramate--alanine ligase: B0W44_04715.
  O-Acetyl-L-homoserine <=> L-Cystathionine. O-Acetyl-L-homoserine + L-Cysteine <=> L-Cystathionine + Acetate (R03217, EC 2.5.1.48). Catalysed by cystathionine gamma-synthase: B0W44_14605.
  2',3'-Cyclic AMP <=> 3'-AMP. 2',3'-Cyclic AMP + H2O <=> 3'-AMP (R03537, EC 3.1.4.16). Catalysed by 2',3'-cyclic-nucleotide 2'-phosphodiesterase: B0W44_14755.
  2',3'-Cyclic UMP <=> 3'-UMP. 2',3'-Cyclic UMP + H2O <=> 3'-UMP (R03538, EC 3.1.4.16). Catalysed by 2',3'-cyclic-nucleotide 2'-phosphodiesterase: B0W44_14755.
  Carbamate <=> Carbamoyl phosphate. ATP + Carbamate <=> ADP + Carbamoyl phosphate (R01395, EC 6.3.5.5). Catalysed by carbamoyl-phosphate synthase large subunit: B0W44_16290; carbamoyl-phosphate synthase small subunit: B0W44_06805, B0W44_16295.
  D-Allose 6-phosphate <=> D-Allulose 6-phosphate (R09030, EC 5.3.1.6). Catalysed by ribose 5-phosphate isomerase B: B0W44_10500, B0W44_17060.
  L-Selenocysteine <=> L-Alanine + Hydrogen selenide. L-Selenocysteine + Reduced acceptor <=> Hydrogen selenide + L-Alanine + Acceptor (R03599, EC 4.4.1.16). Catalysed by cysteine desulfurase / selenocysteine lyase: B0W44_08695.
  Glutaminyl-tRNA <=> L-Glutamyl-tRNA(Gln). Glutaminyl-tRNA + L-Glutamate + Orthophosphate + ADP <=> L-Glutamyl-tRNA(Gln) + L-Glutamine + ATP + H2O (R03905, EC 6.3.5.7). Catalysed by aspartyl-tRNA(Asn)/glutamyl-tRNA(Gln) amidotransferase subunit A: gatA (B0W44_02080); aspartyl-tRNA(Asn)/glutamyl-tRNA(Gln) amidotransferase subunit B: B0W44_02085; aspartyl-tRNA(Asn)/glutamyl-tRNA(Gln) amidotransferase subunit C: B0W44_02075.
  L-Glutamyl-tRNA(Gln) <=> L-Glutamate. ATP + L-Glutamate + tRNA(Gln) <=> AMP + Diphosphate + L-Glutamyl-tRNA(Gln) (R03651, EC 6.1.1.24). Catalysed by nondiscriminating glutamyl-tRNA synthetase: B0W44_00560.
  2',3'-Cyclic CMP <=> 3'-CMP. 2',3'-Cyclic CMP + H2O <=> 3'-CMP (R03929, EC 3.1.4.16). Catalysed by 2',3'-cyclic-nucleotide 2'-phosphodiesterase: B0W44_14755.
  alpha-D-Galactosyl-(1->4)-beta-D-galactosyl-(1->4)-beta-D-glucosyl-(1<->1)-ceramide <=> Lactosylceramide. alpha-D-Galactosyl-(1->4)-beta-D-galactosyl-(1->4)-beta-D-glucosyl-(1<->1)-ceramide + H2O <=> D-Galactose + Lactosylceramide (R03618, EC 3.2.1.22). Catalysed by alpha-galactosidase: B0W44_05980; alpha-galactosidase: B0W44_09630.
  2-Methylbut-2-enoyl-CoA <=> (S)-2-Methylbutanoyl-CoA. (S)-2-Methylbutanoyl-CoA + Acceptor <=> 2-Methylbut-2-enoyl-CoA + Reduced acceptor (R03172, EC 1.3.8.1). Catalysed by butyryl-CoA dehydrogenase: B0W44_17175.
  L-Selenocysteine <=> L-Selenocystathionine. O-Phosphorylhomoserine + L-Selenocysteine <=> L-Selenocystathionine + Orthophosphate (R04944, EC 2.5.1.48). Catalysed by cystathionine gamma-synthase: B0W44_14605.
  L-Selenocystathionine <=> Selenohomocysteine. L-Selenocystathionine + H2O <=> Selenohomocysteine + Ammonia + Pyruvate (R04941, EC 4.4.1.13). Catalysed by cysteine-S-conjugate beta-lyase: B0W44_02800.
  L-Selenomethionine <=> Selenomethionyl-tRNA(Met). ATP + L-Selenomethionine + tRNA(Met) <=> AMP + Diphosphate + Selenomethionyl-tRNA(Met) (R04773, EC 6.1.1.10). Catalysed by methionyl-tRNA synthetase: B0W44_00210.
  L-Selenocysteine <=> L-Selenocystathionine. O-Succinyl-L-homoserine + L-Selenocysteine <=> L-Selenocystathionine + Succinate (R04946, EC 2.5.1.48). Catalysed by cystathionine gamma-synthase: B0W44_14605.
  2',3'-Cyclic GMP <=> Guanosine 3'-phosphate. 2',3'-Cyclic GMP + H2O <=> Guanosine 3'-phosphate (R05135, EC 3.1.4.16). Catalysed by 2',3'-cyclic-nucleotide 2'-phosphodiesterase: B0W44_14755.
  Adipyl-CoA <=> 5-Carboxy-2-pentenoyl-CoA. Adipyl-CoA + FAD <=> 5-Carboxy-2-pentenoyl-CoA + FADH2 (R06943, EC 1.3.99.-). Catalysed by acyl-CoA dehydrogenase: B0W44_11690.
  4-Chlorocatechol <=> 5-Chloro-2-hydroxymuconic semialdehyde. 4-Chlorocatechol + Oxygen <=> 5-Chloro-2-hydroxymuconic semialdehyde (R05406, EC 1.13.11.2). Catalysed by catechol 2,3-dioxygenase: B0W44_16835.
  Cobalt-precorrin 3 <=> Cobalt-precorrin 4. Cobalt-precorrin 3 + S-Adenosyl-L-methionine <=> Cobalt-precorrin 4 + S-Adenosyl-L-homocysteine (R05809, EC 2.1.1.131). Catalysed by precorrin-3B C17-methyltransferase / cobalt-factor III methyltransferase: B0W44_07845.
  D-Sorbitol <=> Sorbitol 6-phosphate. Protein N(pi)-phospho-L-histidine + D-Sorbitol <=> Protein histidine + Sorbitol 6-phosphate (R05820, EC 2.7.1.198). Catalysed by glucitol/sorbitol PTS system EIIA component: B0W44_10570; glucitol/sorbitol PTS system EIIB component: B0W44_10565; glucitol/sorbitol PTS system EIIC component: B0W44_10560.
  (R,R)-Tartaric acid <=> 2-Hydroxy-3-oxosuccinate. (R,R)-Tartaric acid + NAD+ <=> 2-Hydroxy-3-oxosuccinate + NADH + H+ (R06180, EC 1.1.1.93). Catalysed by tartrate dehydrogenase/decarboxylase / D-malate dehydrogenase: B0W44_04120.
  (R)-Lipoate <=> Lipoyl-AMP. ATP + (R)-Lipoate <=> Diphosphate + Lipoyl-AMP (R07770, EC 6.3.1.20). Catalysed by lipoate---protein ligase: B0W44_06895.
  1D-chiro-Inositol <=> 1-Keto-D-chiro-inositol. 1D-chiro-Inositol + NAD+ <=> 1-Keto-D-chiro-inositol + NADH + H+ (R09951, EC 1.1.1.369). Catalysed by myo-inositol 2-dehydrogenase / D-chiro-inositol 1-dehydrogenase: B0W44_10820, B0W44_10885.
  1-Keto-D-chiro-inositol <=> 2,4,6/3,5-Pentahydroxycyclohexanone (R09952, EC 5.3.99.11). Catalysed by 2-keto-myo-inositol isomerase: B0W44_10845.
  scyllo-Inositol <=> 2,4,6/3,5-Pentahydroxycyclohexanone. scyllo-Inositol + NAD+ <=> 2,4,6/3,5-Pentahydroxycyclohexanone + NADH + H+ (R09953, EC 1.1.1.370). Catalysed by scyllo-inositol 2-dehydrogenase (NAD+): B0W44_10810.
  (S)-2-Aminobutanoate <=> 2-Oxobutanoate. (S)-2-Aminobutanoate + 2-Oxoglutarate <=> 2-Oxobutanoate + L-Glutamate (R10991, EC 2.6.1.42). Catalysed by branched-chain amino acid aminotransferase: B0W44_04875.
  (R)-Lipoate <=> Enzyme N6-(lipoyl)lysine. ATP + (R)-Lipoate + [Lipoyl-carrier protein]-L-lysine <=> Protein N6-(lipoyl)lysine + AMP + Diphosphate (R11143, EC 6.3.1.20). Catalysed by lipoate---protein ligase: B0W44_06895.
  Acyl-[acyl-carrier protein] <=> Acyl phosphate. Acyl-[acyl-carrier protein] + Orthophosphate <=> Acyl phosphate + Acyl-carrier protein (R12240, EC 2.3.1.274). Catalysed by phosphate acyltransferase: B0W44_07050.
  (R)-Lipoate <=> Lipoylprotein. ATP + (R)-Lipoate + Glycine cleavage system H <=> Lipoylprotein + AMP + Diphosphate (R12433, EC 6.3.1.20). Catalysed by lipoate---protein ligase: B0W44_06895.
  Dihydrolipoate <=> Dihydrolipoyl-AMP. ATP + Dihydrolipoate <=> Dihydrolipoyl-AMP + Diphosphate (R12434). Catalysed by lipoate---protein ligase: B0W44_06895.
  Acyl-[acyl-carrier protein] + Malonyl-[acyl-carrier protein] <=> 3-Oxoacyl-[acyl-carrier protein] + CO2 + Acyl-carrier protein (R02768, EC 2.3.1.179). Catalysed by 3-oxoacyl-[acyl-carrier-protein] synthase II: B0W44_07075.

## Other genes on the map
  B0W44_17030: F0F1 ATP synthase subunit A [K02108]
  B0W44_17020: ATP synthase F0 subunit B [K02109]
  B0W44_17025: F0F1 ATP synthase subunit C [K02110]
  B0W44_17000: F0F1 ATP synthase subunit beta [K02112; EC 7.1.2.2, 7.2.2.1]
  B0W44_17015: hypothetical protein [K02113]
  B0W44_16995: F0F1 ATP synthase subunit epsilon [K02114]
  B0W44_17005: F0F1 ATP synthase subunit gamma [K02115]
  B0W44_04530: cytochrome c oxidase subunit I [K02274; EC 7.1.1.9]
  B0W44_14010: cytochrome C [K02274; EC 7.1.1.9]
  B0W44_04525: cytochrome c oxidase subunit II [K02275; EC 7.1.1.9]
  B0W44_07990: hypothetical protein [K02275; EC 7.1.1.9]
  B0W44_14005: cytochrome B5 [K02275; EC 7.1.1.9]
  B0W44_04535: cytochrome (ubi)quinol oxidase subunit III [K02276; EC 7.1.1.9]
  B0W44_04540: hypothetical protein [K02277; EC 7.1.1.9]
  B0W44_11365: glucosamine-6-phosphate deaminase [K02564; EC 3.5.99.6]
  B0W44_10280: hypothetical protein [K03693]
  B0W44_10290: hypothetical protein [K03693]
  B0W44_09050: FAD-dependent oxidoreductase [K03885; EC 1.6.5.9]
  B0W44_14160: menaquinol-cytochrome C reductase [K03886; EC 7.1.1.8]
  B0W44_14165: cytochrome b6 [K03887; EC 7.1.1.8]
  B0W44_14170: cytochrome C oxidase Cbb3 [K03888; EC 7.1.1.8]
  B0W44_07325: hypothetical protein [K04478; EC 2.4.99.28]
  B0W44_11460: hypothetical protein [K05515; EC 3.4.16.4]
  B0W44_00065: hypothetical protein [K07258; EC 3.4.16.4]
  B0W44_03140: hypothetical protein [K07258; EC 3.4.16.4]
  B0W44_13525: D-alanyl-D-alanine carboxypeptidase [K07258; EC 3.4.16.4]
  B0W44_01390: hypothetical protein [K07260; EC 3.4.17.14]
  B0W44_06655: stage V sporulation protein D [K08384]
  B0W44_09925: hypothetical protein [K08738]
  B0W44_08595: hypothetical protein [K12555; EC 2.4.99.28, 3.4.16.4]
  B0W44_00085: Crp/Fnr family transcriptional regulator [K16937; EC 1.8.5.2]
  B0W44_07335: DoxX family protein [K16937; EC 1.8.5.2]
  B0W44_07260: hypothetical protein [K19200]
  B0W44_17310: hypothetical protein [K21464; EC 2.4.99.28, 3.4.16.4]
  B0W44_11805: hypothetical protein [K21469; EC 3.4.16.4]

## Modules complete in this genome
  Cysteine biosynthesis, serine => cysteine (M00021)
  Tetrahydrofolate biosynthesis, GTP => THF (M00126)
  Pyrimidine ribonucleotide biosynthesis, UMP => UDP/UTP,CDP/CTP (M00052)
  Ectoine biosynthesis, aspartate => ectoine (M00033)
  Deoxyribonucleotide biosynthesis, ADP/GDP/CDP/UDP => dATP/dGTP/dCTP/dUTP (M00053)
  beta-Oxidation, acyl-CoA synthesis (M00086)
  Histidine degradation, histidine => N-formiminoglutamate => glutamate (M00045)
  Citrate cycle, first carbon oxidation, oxaloacetate => 2-oxoglutarate (M00010)
  Glycolysis, core module involving three-carbon compounds (M00002)
  Gluconeogenesis, oxaloacetate => fructose-6P (M00003)
  PRPP biosynthesis, ribose-5P => PRPP (M00005)
  Glycolysis (Embden-Meyerhof pathway), glucose => pyruvate (M00001)
  Pantothenate biosynthesis, valine/L-aspartate => pantothenate (M00119)
  Pentose phosphate pathway, non-oxidative phase, fructose-6P => ribose-5P (M00007)
  Proline biosynthesis, glutamate => proline (M00015)
  Threonine biosynthesis, aspartate => homoserine => threonine (M00018)
  Coenzyme A biosynthesis, pantothenate => CoA (M00120)
  Cytochrome bc1 complex respiratory unit (M00151)
  Cytochrome c oxidase, prokaryotes (M00155)
  Betaine biosynthesis, choline => betaine (M00555)
  Glycine cleavage system (M00621)
  UDP-Gal biosynthesis, Gal => UDP-Gal (M00554)
  Leucine biosynthesis, 2-oxoisovalerate => 2-oxoisocaproate (M00432)
  Fatty acid biosynthesis, initiation (M00082)
  Fatty acid biosynthesis, elongation (M00083)
  Pyruvate oxidation, pyruvate => acetyl-CoA (M00307)
  Phosphatidylethanolamine (PE) biosynthesis, PA => PS => PE (M00093)
  dTDP-L-Rha biosynthesis, Glc-1P => dTDP-L-Rha (M00793)
  Lipoic acid biosynthesis, animals and bacteria, octanoyl-ACP => dihydrolipoyl-H => dihydrolipoyl-E2 (M00883)
  Molybdenum cofactor biosynthesis, GTP => molybdenum cofactor (M00880)
  Pyrimidine deoxyribonucleotide biosynthesis, UDP => dTTP (M00938)
  Proline degradation, proline => glutamate (M00970)
  Proline metabolism (M00972)
  Heme biosynthesis, bacteria, glutamyl-tRNA => coproporphyrin III => heme (M00926)
  UDP-GlcNAc biosynthesis, prokaryotes, Fru-6P => UDP-GlcNAc (M00909)
  Thiamine salvage pathway, HMP/HET => TMP (M00899)
  UDP-MurNAc biosynthesis, Fru-6P => UDP-MurNAc (M00995)

## Related pathways
  Glycolysis / Gluconeogenesis; Citrate cycle (TCA cycle); Pentose phosphate pathway; Pentose and glucuronate interconversions; Fructose and mannose metabolism; Galactose metabolism; Ascorbate and aldarate metabolism; Fatty acid biosynthesis; Fatty acid degradation; Ubiquinone and other terpenoid-quinone biosynthesis; Oxidative phosphorylation; Arginine biosynthesis; Purine metabolism; Pyrimidine metabolism; Alanine, aspartate and glutamate metabolism; Glycine, serine and threonine metabolism; Monobactam biosynthesis; Cysteine and methionine metabolism; Valine, leucine and isoleucine degradation; Valine, leucine and isoleucine biosynthesis; Lysine biosynthesis; Lysine degradation; Penicillin and cephalosporin biosynthesis; Arginine and proline metabolism; Carbapenem biosynthesis; Histidine metabolism; Tyrosine metabolism; Phenylalanine metabolism; Benzoate degradation; Tryptophan metabolism; Phenylalanine, tyrosine and tryptophan biosynthesis; Novobiocin biosynthesis; beta-Alanine metabolism; Taurine and hypotaurine metabolism; Phosphonate and phosphinate metabolism; Selenocompound metabolism; Cyanoamino acid metabolism; D-Amino acid metabolism; Glutathione metabolism; Starch and sucrose metabolism; Other glycan degradation; Amino sugar and nucleotide sugar metabolism; Streptomycin biosynthesis; Polyketide sugar unit biosynthesis; Acarbose and validamycin biosynthesis; O-Antigen nucleotide sugar biosynthesis; Exopolysaccharide biosynthesis; Peptidoglycan biosynthesis; Teichoic acid biosynthesis; Glycerolipid metabolism; Inositol phosphate metabolism; Glycerophospholipid metabolism; Sphingolipid metabolism; Pyruvate metabolism; Xylene degradation; Aminobenzoate degradation; Glyoxylate and dicarboxylate metabolism; Propanoate metabolism; Styrene degradation; Butanoate metabolism; C5-Branched dibasic acid metabolism; One carbon pool by folate; Methane metabolism; Carbon fixation by Calvin cycle; Other carbon fixation pathways; Thiamine metabolism; Riboflavin metabolism; Vitamin B6 metabolism; Nicotinate and nicotinamide metabolism; Pantothenate and CoA biosynthesis; Biotin metabolism; Lipoic acid metabolism; Folate biosynthesis; Porphyrin metabolism; Terpenoid backbone biosynthesis; Nitrogen metabolism; Sulfur metabolism; Degradation of flavonoids
